One subsystem of 40545.0 (lanl/friendlyNets), a genome-scale metabolic model of Sutterella wadsworthensis: 31 reactions and 19 genes.
The model file names no subsystems; reactions are grouped by the subsystem or pathway that their identifiers have in BiGG, VMH, KEGG or MetaCyc, so a group may be only a fragment of its pathway.

reaction | equation | compartment | EC | gene rule | PMID
(3R)-3-Hydroxybutanoyl-[acyl-carrier-protein] hydro-lyase | (R)-3-Hydroxyoctanoyl-[acyl-carrier protein] <-> (2E)-Octenoyl-[acp] + H2O | cytosol | 2.3.1.85, 2.3.1.86, 4.2.1.58 | QQS88893.1 | -
Octanoyl-[acyl-carrier protein]:malonyl-CoA C-acyltransferase(decarboxylating, oxoacyl- and enoyl-reducing) | NADH + H+ + (2E)-Octenoyl-[acp] -> Octanoyl-ACP + NAD | cytosol | 1.3.1.9, 2.3.1.86 | QQS89246.1 | -
Octanoyl-[acyl-carrier protein]:malonyl-[acyl-carrier-protein] C-acyltransferase (decarboxylating) | Octanoyl-ACP + Malonyl-acyl-carrierprotein- -> CO2 + 3-oxodecanoyl-acp + ACP | cytosol | 2.3.1.179, 2.3.1.180, 2.3.1.41 | QQS90980.1 or QQS90038.1 or QQS88764.1 | -
(3R)-3-Hydroxydecanoyl-[acyl-carrier-protein]:NADP+ oxidoreductase | (R)-3-Hydroxydecanoyl-[acyl-carrier protein] + NADP <-> 3-oxodecanoyl-acp + NADPH + H+ | cytosol | 1.1.1.100, 2.3.1.85, 2.3.1.86 | QQS90896.1 | -
[Acyl-carrier-protein] acetyltransferase | hexadecanoyl-acp + CoA + H+ <-> Palmitoyl-CoA + ACP | cytosol | - | QQS90035.1 or QQS89314.1 | -
Malonyl-CoA:[acyl-carrier-protein] S-malonyltransferase | H+ + Malonyl-CoA + ACP <-> CoA + Malonyl-acyl-carrierprotein- | cytosol | 2.3.1.39, 2.3.1.85, 2.3.1.86 | QQS90037.1 or QQS88766.1 or QQS88767.1 or QQS90035.1 or QQS89314.1 | -
butyryl-[acyl-carrier protein]:malonyl-[acyl-carrier-protein] C-acyltransferase (decarboxylating) | Butyryl-ACP + Malonyl-acyl-carrierprotein- -> 3-Oxohexanoyl-[acp] + CO2 + ACP | cytosol | 2.3.1.179, 2.3.1.180, 2.3.1.41 | QQS90897.1 or QQS90980.1 or QQS90038.1 or QQS88764.1 | -
(3R)-3-Hydroxyhexanoyl-[acyl-carrier-protein]:NADP+ oxidoreductase | D-3-Hydroxyhexanoyl-[acp] + NADP <-> NADPH + 3-Oxohexanoyl-[acp] | cytosol | 1.1.1.100, 2.3.1.85, 2.3.1.86 | QQS90896.1 | -
acetyl-CoA:[acyl-carrier-protein] S-acetyltransferase | Acetyl-CoA + ACP <-> CoA + Acetyl-ACP | cytosol | 2.3.1.179, 2.3.1.180, 2.3.1.38 | QQS90037.1 or QQS88766.1 or QQS88767.1 | -
Acyl-[acyl-carrier-protein]:malonyl-[acyl-carrier-protein] C-acyltransferase (decarboxylating) | Acetyl-ACP + Malonyl-acyl-carrierprotein- -> CO2 + Acetoacetyl-ACP + ACP | cytosol | 2.3.1.179, 2.3.1.180, 2.3.1.41 | QQS90897.1 or QQS90980.1 or QQS90038.1 or QQS88764.1 | -
(3R)-3-Hydroxybutanoyl-[acyl-carrier protein]:NADP+ oxidoreductase | NADP + (R)-3-Hydroxybutanoyl-[acyl-carrier protein] <-> NADPH + Acetoacetyl-ACP | cytosol | 1.1.1.100, 2.3.1.85, 2.3.1.86 | QQS90896.1 | -
hexanoyl-[acyl-carrier protein]:malonyl-[acyl-carrier-protein] C-acyltransferase (decarboxylating) | Hexanoyl-ACP + H+ + Malonyl-acyl-carrierprotein- -> 3-oxooctanoyl-acp + CO2 + ACP | cytosol | 2.3.1.179, 2.3.1.180, 2.3.1.41 | QQS90897.1 or QQS90980.1 or QQS90038.1 or QQS88764.1 | -
(3R)-3-Hydroxyoctanoyl-[acyl-carrier-protein]:NADP+ oxidoreductase | NADP + (R)-3-Hydroxyoctanoyl-[acyl-carrier protein] <-> NADPH + H+ + 3-oxooctanoyl-acp | cytosol | 1.1.1.100, 2.3.1.85, 2.3.1.86 | QQS90896.1 | -
FabH | Acetyl-CoA + Malonyl-acyl-carrierprotein- -> Acetoacetyl-ACP + CoA + CO2 | cytosol | 2.3.1.180 | QQS90034.1 | -
Decanoyl-[acyl-carrier protein]:malonyl-[acyl-carrier-protein] C-acyltransferase (decarboxylating) | Decanoyl-ACP + Malonyl-acyl-carrierprotein- -> 3-oxododecanoyl-acp + CO2 + ACP | cytosol | 2.3.1.179, 2.3.1.180, 2.3.1.41 | QQS90980.1 or QQS90038.1 or QQS88764.1 | -
dodecanoyl-[acyl-carrier-protein]:malonyl-[acyl-carrier-protein] C-acyltransferase (decarboxylating) | Dodecanoyl-ACP + Malonyl-acyl-carrierprotein- -> 3-oxotetradecanoyl-acp + CO2 + ACP | cytosol | 2.3.1.179, 2.3.1.180, 2.3.1.41 | QQS90980.1 or QQS90038.1 or QQS88764.1 | -
Tetradecanoyl-[acyl-carrier protein]:malonyl-[acyl-carrier-protein] C-acyltransferase (decarboxylating) | Myristoyl-ACP + Malonyl-acyl-carrierprotein- -> CO2 + 3-oxohexadecanoyl-acp + ACP | cytosol | 2.3.1.179, 2.3.1.180, 2.3.1.41 | QQS90897.1 or QQS90980.1 or QQS90038.1 or QQS88764.1 | -
(3R)-3-Hydroxypalmitoyl-[acyl-carrier-protein]:NADP+ oxidoreductase | R-3-hydroxypalmitoyl-acyl-carrierprotein- + NADP <-> 3-oxohexadecanoyl-acp + NADPH | cytosol | 1.1.1.100, 2.3.1.85, 2.3.1.86 | QQS90896.1 | -
(3R)-3-Hydroxybutanoyl-[acyl-carrier-protein] hydro-lyase | (R)-3-Hydroxybutanoyl-[acyl-carrier protein] <-> But-2-enoyl-[acyl-carrier protein] + H2O | cytosol | 4.2.1.58 | QQS88893.1 | -
Butyryl-[acyl-carrier protein]:malonyl-CoA C-acyltransferase(decarboxylating, oxoacyl- and enoyl-reducing) | NADH + 2 H+ + But-2-enoyl-[acyl-carrier protein] -> NAD + Butyryl-ACP | cytosol | 1.3.1.9, 2.3.1.86 | QQS89246.1 | -
Decanoyl-[acyl-carrier protein]:malonyl-CoA C-acyltransferase(decarboxylating, oxoacyl- and enoyl-reducing) | (2E)-Decenoyl-[acp] + NADH + 2 H+ -> NAD + Decanoyl-ACP | cytosol | 1.3.1.9, 2.3.1.86 | QQS89246.1 | -
(3R)-3-Hydroxybutanoyl-[acyl-carrier-protein] hydro-lyase | D-3-Hydroxyhexanoyl-[acp] <-> (2E)-Hexenoyl-[acp] + H2O | cytosol | 2.3.1.85, 2.3.1.86, 4.2.1.58 | QQS88893.1 | -
Hexanoyl-[acyl-carrier protein]:malonyl-CoA C-acyltransferase(decarboxylating, oxoacyl- and enoyl-reducing) | NADH + H+ + (2E)-Hexenoyl-[acp] -> NAD + Hexanoyl-ACP | cytosol | 1.3.1.9, 2.3.1.86 | QQS89246.1 | -
Palmitate:CoA ligase (AMP-forming) | ATP + CoA + Palmitate -> PPi + AMP + H+ + Palmitoyl-CoA | cytosol | 6.2.1.3 | QQS89049.1 or QQS89602.1 or QQS89754.1 or QQS89048.1 | -
(3R)-3-Hydroxybutanoyl-[acyl-carrier-protein] hydro-lyase | D-3-Hydroxydodecanoyl-[acp] <-> H2O + (2E)-Dodecenoyl-[acp] | cytosol | 2.3.1.85, 2.3.1.86, 4.2.1.58 | QQS88893.1 | -
Dodecanoyl-[acyl-carrier protein]:malonyl-CoA C-acyltransferase(decarboxylating, oxoacyl- and enoyl-reducing) | (2E)-Dodecenoyl-[acp] + NADH + 2 H+ -> Dodecanoyl-ACP + NAD | cytosol | 1.3.1.9, 2.3.1.86 | QQS89246.1 | -
Acetyl-CoA:carbon-dioxide ligase (ADP-forming) | ATP + Acetyl-CoA + H2CO3 -> ADP + Phosphate + H+ + Malonyl-CoA | cytosol | 6.4.1.2 | QQS90098.1 or QQS90384.1 | -
Tetradecanoyl-[acyl-carrier protein]:malonyl-CoA C-acyltransferase(decarboxylating, oxoacyl- and enoyl-reducing) | (2E)-Tetradecenoyl-[acp] + NADH + 2 H+ -> NAD + Myristoyl-ACP | cytosol | 1.3.1.9, 2.3.1.86 | QQS89246.1 | -
(3R)-3-Hydroxypalmitoyl-[acyl-carrier-protein] hydro-lyase | R-3-hydroxypalmitoyl-acyl-carrierprotein- <-> H2O + (2E)-Hexadecenoyl-[acp] | cytosol | 2.3.1.85, 2.3.1.86, 4.2.1.61 | QQS88893.1 | -
Hexadecanoyl-[acyl-carrier protein]:malonyl-CoA C-acyltransferase(decarboxylating, oxoacyl- and enoyl-reducing) | (2E)-Hexadecenoyl-[acp] + NADH + H+ -> NAD + hexadecanoyl-acp | cytosol | 1.3.1.9, 2.3.1.86 | QQS89246.1 | -
(3R)-3-Hydroxypalmitoyl-[acyl-carrier-protein] hydro-lyase | H2O + (2E)-Tetradecenoyl-[acp] -> HMA | cytosol | 2.3.1.85, 2.3.1.86, 4.2.1.59 | - | -

Genes: QQS88893.1, QQS90897.1, QQS90980.1, QQS90038.1, QQS88764.1, QQS89246.1, QQS90034.1, QQS90035.1, QQS89314.1, QQS90896.1, QQS90037.1, QQS88766.1, QQS88767.1, QQS89049.1, QQS89602.1, QQS89754.1, QQS89048.1, QQS90098.1, QQS90384.1

Subsystem: Fatty acid biosynthesis